Glycerophospholipid metabolism in Eisenbergiella tayi (metagenomic species pangenome msp_0014)
Subsystem of Gut microbiome atlas model msp_0014, a genome-scale metabolic model of Eisenbergiella tayi (metagenomic species pangenome msp_0014). It holds 13 reactions.
The model file names no subsystems; reactions are grouped by the subsystem or pathway that their identifiers have in BiGG, VMH, KEGG or MetaCyc, so a group may be only a fragment of its pathway.

1. sn-Glycero-3-phosphocholine glycerophosphohydrolase, EC 3.1.4.2, 3.1.4.46
   H2O + Glycerophosphocholine -> Glycerol-3-phosphate + Choline  (cytosol)

2. sn-Glycerol-3-phosphate:(acceptor) 2-oxidoreductase, EC 1.1.99.5
   FAD + Glycerol-3-phosphate <-> Glycerone-phosphate + FADH2  (cytosol)

3. sn-Glycerol-3-phosphate:NAD+ 2-oxidoreductase, EC 1.1.1.8, 1.1.1.94, 1.1.1.261
   NADH + H+ + Glycerone-phosphate -> NAD + Glycerol-3-phosphate  (cytosol)

4. CDPdiacylglycerol:sn-glycerol-3-phosphate 3-phosphatidyltransferase, EC 2.7.8.5
   Glycerol-3-phosphate + CDP-diacylglycerol -> CMP + Phosphatidylglycerophosphate  (cytosol)

5. sn-Glycerol-3-phosphate:NADP+ 2-oxidoreductase, EC 1.1.1.261, 1.1.1.94
   NADPH + H+ + Glycerone-phosphate -> NADP + Glycerol-3-phosphate  (cytosol)

6. sn-Glycero-3-phosphoethanolamine glycerophosphohydrolase, EC 3.1.4.2, 3.1.4.46
   H2O + Glycerophosphoethanolamine -> Glycerol-3-phosphate + Aminoethanol  (cytosol)

7. Ethanolamine ammonia-lyase, EC 4.3.1.7
   Aminoethanol -> NH3 + Acetaldehyde  (cytosol)

8. CTP:phosphatidate cytidyltransferase, EC 2.7.7.41
   CTP + 1,2-diacyl-sn-glycerol 3-phosphate <-> PPi + CDP-diacylglycerol  (cytosol)

9. rxn06081, EC 2.7.8.-
   CDP-diacylglycerol + Phosphatidylglycerol -> CMP + Cardiolipin  (cytosol)

10. cardiolipin synthase, EC 2.7.8.-
   2 Phosphatidylglycerol <-> Glycerol + Cardiolipin  (cytosol)

11. S-Adenosyl-L-methionine:phosphatidyl-N-methylethanolamine, EC 2.1.1.71
   S-Adenosyl-homocysteine + H+ + Lecithin -> S-Adenosyl-L-methionine + Phosphatidyl-N-dimethylethanolamine  (cytosol)

12. S-Adenosyl-L-methionine:phosphatidylethanolamine N-methyltransferase, EC 2.1.1.17
   S-Adenosyl-L-methionine + Phosphatidylethanolamine -> S-Adenosyl-homocysteine + H+ + Phosphatidyl-N-methylethanolamine  (cytosol)

13. S-Adenosyl-L-methionine:phosphatidyl-N-methylethanolamine, EC 2.1.1.71
   S-Adenosyl-L-methionine + Phosphatidyl-N-methylethanolamine <-> S-Adenosyl-homocysteine + Phosphatidyl-N-dimethylethanolamine  (cytosol)